AGORA2 Streptococcus anginosus SK1138: genome-scale metabolic model of Streptococcus anginosus SK1138 (version 2.01)
AGORA2 reconstructs the metabolism of human-associated microbes: drafts from KBase/ModelSEED refined with the DEMETER pipeline (Heinken et al. 2023, PMID 36658342).

The model has 1209 reactions, 1213 metabolites and 846 genes. Metabolites by compartment: cytosol 1095, extracellular space 118.

Subsystems (reactions, genes):
- Exchange/demand reaction: 130, 127
- Glycerophospholipid metabolism: 123, 36
- Transport, extracellular: 120, 111
- Fatty acid synthesis: 85, 7
- Nucleotide interconversion: 66, 46
- Cell wall biosynthesis: 60, 35
- Glycolysis/gluconeogenesis: 30, 51
- Xenobiotics metabolism: 23, 17
- Methionine and cysteine metabolism: 22, 29
- Pyrimidine synthesis: 22, 17
- Pyruvate metabolism: 20, 35
- Folate metabolism: 19, 23
- Peptide metabolism: 19, 4
- Starch and sucrose metabolism: 18, 12
- Arginine and proline metabolism: 17, 20
- Aminosugar metabolism: 17, 26
- Pyrimidine catabolism: 16, 18
- Flavonoid, isoflavonoid, and polyphenol metabolism: 16, 18
- Pentose phosphate pathway: 14, 18
- NAD metabolism: 14, 17
- Ubiquinone and other terpenoid-quinone biosynthesis: 13, 0
- Fructose and mannose metabolism: 13, 19
- Galactose metabolism: 12, 23
- Valine, leucine, and isoleucine metabolism: 12, 9
- Reactions with no subsystem: 12, 11
- Phenylalanine metabolism: 12, 17
- Purine catabolism: 11, 16
- Purine synthesis: 11, 11
- CoA synthesis: 10, 11
- Fatty acid oxidation: 10, 9
- Pentose and glucuronate interconversions: 10, 13
- Glycine, serine, alanine, and threonine metabolism: 10, 12
- Lysine metabolism: 8, 12
- Propanoate metabolism: 8, 15
- Citric acid cycle: 8, 7
- Miscellaneous: 8, 10
- Vitamin B6 metabolism: 7, 7
- Tryptophan metabolism: 7, 8
- Alanine and aspartate metabolism: 7, 7
- Glutamate metabolism: 7, 9
- Squalene and cholesterol synthesis: 7, 14
- Tyrosine metabolism: 6, 14
- Vitamin B12 metabolism: 6, 1
- Butanoate metabolism: 6, 14
- Sulfur metabolism: 6, 11
- Glutathione metabolism: 6, 8
- Vitamin B2 metabolism: 6, 10
- Inositol phosphate metabolism: 6, 4
- Beta-alanine metabolism: 5, 8
- Urea cycle: 5, 5
- Sphingolipid metabolism: 5, 4
- N-glycan degradation: 5, 5
- Glyoxylate and dicarboxylate metabolism: 5, 8
- O-glycan degradation: 5, 3
- Thiamine metabolism: 5, 10
- Nucleotide salvage pathway: 4, 6
- Drug metabolism: 4, 2
- Cholesterol metabolism: 4, 4
- Histidine metabolism: 4, 5
- Terpenoid backbone biosynthesis: 4, 1
- Vitamin A metabolism: 4, 7
- Unassigned: 4, 6
- Tetrahydrobiopterin metabolism: 3, 2
- Ascorbate and aldarate metabolism: 3, 4
- Bile acid metabolism: 3, 6
- Nucleotide sugar metabolism: 3, 6
- Lipopolysaccharide biosynthesis: 3, 4
- Benzoate degradation: 2, 4
- Atrazine degradation: 2, 4
- C5-branched dibasic acid metabolism: 2, 3
- Geraniol degradation: 2, 4
- Histone phosphorylation: 2, 4
- Limonene and pinene degradation: 2, 2
- ROS detoxification: 2, 3
- Taurine and hypotaurine metabolism: 2, 2
- Others: 2, 6
- Carbon fixation pathways in prokaryotes: 1, 1
- Aminobenzoate degradation: 1, 1
- Plant polysaccharide degradation: 1, 1
- Steroid metabolism: 1, 1
- Biotin metabolism: 1, 4
- Toluene degradation: 1, 1
- Heme synthesis: 1, 1
- tRNA Charging: 1, 1
- Glycosphingolipid metabolism: 1, 2
- Biosynthesis of siderophore group nonribosomal peptides: 1, 3
- Primary amine metabolism: 1, 5
- Cyanoamino acid metabolism: 1, 2
- Oxidative phosphorylation: 1, 4
- Lipoate metabolism: 1, 1
- Selenoamino acid metabolism: 1, 3
- CoA catabolism: 1, 1
- Bile acid synthesis: 1, 3